Alanine and aspartate metabolism in Bifidobacterium longum NCC2705
Subsystem of AGORA2 Bifidobacterium longum NCC2705, a genome-scale metabolic model of Bifidobacterium longum NCC2705, version 2.01. It holds 7 reactions and 12 genes.

- L-alanine <=> D-alanine in the cytosol. Alanine Racemase (EC 5.1.1.1), encoded by 206672.9.859.peg. Rhea 20252; KEGG R00401; MetaNetX MNXR95693.
- 2 D-alanine + ATP => ADP + D-Alanyl-D-alanine + H+ + phosphate in the cytosol. D-alanine--D-alanine ligase (EC 6.3.2.4), encoded by 206672.9.peg.1082. MetaNetX MNXR614.
- L-aspartate + ATP + L-citrulline => AMP + N(omega)-(L-Arginino)succinate + H+ + Diphosphate in the cytosol. Argininosuccinate Synthase (EC 6.3.4.5), encoded by 206672.9.765_23.peg. Rhea 10935; KEGG R01954; MetaNetX MNXR95949.
- N(omega)-(L-Arginino)succinate <=> L-arginine + Fumarate in the cytosol. Argininosuccinate Lyase (EC 4.3.2.1), encoded by 206672.9.1854_25.peg or 206672.9.763_26.peg. Rhea 24023; KEGG R01086; MetaNetX MNXR95948.
- L-aspartate + ATP + L-glutamine + H2O => AMP + L-asparagine + L-glutamate + H+ + Diphosphate in the cytosol. Asparagine Synthase (Glutamine-Hydrolysing) (EC 6.3.5.4), no gene assigned. Rhea 12231; KEGG R00578; MetaNetX MNXR96059.
- 2-Oxoglutarate + L-aspartate <=> L-glutamate + Oxaloacetate in the cytosol. Aspartate Transaminase (EC 2.6.1.1), encoded by 206672.9.1361.peg or 206672.9.1573.peg or 206672.9.1797.peg or 206672.9.484.peg. Rhea 21827; KEGG R00355; MetaNetX MNXR96079.
- L-aspartate => Fumarate + Ammonium in the cytosol. L-aspartase (EC 4.3.1.1), encoded by 206672.9.peg.1075 or (206672.9.peg.1236 and 206672.9.peg.1237). Rhea 16604; KEGG R00490; MetaNetX MNXR96099.

Genes: 206672.9.peg.1082, 206672.9.859.peg, 206672.9.1854_25.peg, 206672.9.763_26.peg, 206672.9.765_23.peg, 206672.9.peg.1075, 206672.9.peg.1236, 206672.9.peg.1237, 206672.9.1361.peg, 206672.9.1573.peg, 206672.9.1797.peg, 206672.9.484.peg